Nucleotide sugar metabolism in Escherichia coli MP021017 9
Subsystem of AGORA2 Escherichia coli MP021017 9, a genome-scale metabolic model of Escherichia coli MP021017 9, version 2.01. It holds 6 reactions and 17 genes.

reaction | equation | compartment | EC | gene rule | PMID
GTP:alpha-D-glucose-1-phosphate guanylyltransferase | D-Glucose 1-phosphate + GTP + H+ => GDP-glucose + Diphosphate | cytosol | - | WP_001408862.1 or ECMP0210179_RS04725 | -
CDP-3,6-dideoxy-D-glucose 2-epimerase | CDP-3,6-dideoxy-D-glucose <=> CDP-3,6-dideoxy-D-mannose | cytosol | - | WP_001685721.1 or ECMP0210179_RS21330 | -
ADP:glucose-1-phosphate adenylyltransferase | ADP + D-Glucose 1-phosphate + H+ <=> ADP alpha-D-glucoside(2-) + phosphate | cytosol | - | WP_001090361.1 | -
Glucose-1-Phosphate Thymidylyltransferase | dTTP + D-Glucose 1-phosphate + H+ => dTDP-glucose(2-) + Diphosphate | cytosol | 2.7.7.24 | WP_001398069.1 or ECMP0210179_RS21345 or ECMP0210179_RS11435 or ECMP0210179_RS02070 or WP_001685135.1 | -
DTDPglucose 4, 6-Dehydratase | dTDP-glucose(2-) => dTDP-4-dehydro-6-deoxy-alpha-D-glucose(2-) + H2O | cytosol | 4.2.1.46 | WP_001410419.1 or WP_001226588.1 or ECMP0210179_RS11440 or ECMP0210179_RS21340 or ECMP0210179_RS11365 | -
ATP:D-ribose-5-phosphate 1-phosphotransferase | ATP + alpha-D-Ribose 5-phosphate <=> ADP + H+ + D-Ribose 1,5-bisphosphate | cytosol | - | ECMP0210179_RS06530 or WP_001684856.1 | -

Genes: WP_001408862.1, ECMP0210179_RS04725, WP_001685721.1, ECMP0210179_RS21330, WP_001090361.1, WP_001398069.1, ECMP0210179_RS21345, ECMP0210179_RS11435, ECMP0210179_RS02070, WP_001685135.1, ECMP0210179_RS06530, WP_001684856.1, WP_001410419.1, WP_001226588.1, ECMP0210179_RS11440, ECMP0210179_RS21340, ECMP0210179_RS11365